Transport, extracellular in Mus musculus (part 11 of 34)
Subsystem of Mus musculus (SchroederLabWSU/ecMMU1868-TPS), a genome-scale metabolic model of Mus musculus. It holds 6163 reactions and 291 genes.

reaction | equation | compartment | EC | gene rule | PMID
PEPtr_REV: Transport of Phosphoenolpyruvate (reversible) | Bicarbonate [cytoplasm] + Phosphoenolpyruvate [extracellular] => Bicarbonate [extracellular] + Phosphoenolpyruvate [cytoplasm] | several | - | - | -
ISOCHOLt_REV_EXP_4: Isocholic acid transport via bicarbonate countertransport (reversible) | Bicarbonate [extracellular] + Isochenodeoxycholic acid; 3beta,7alpha,12alpha-Trihydroxy-5beta-cholanic acid [cytoplasm] => Bicarbonate [cytoplasm] + Isochenodeoxycholic acid; 3beta,7alpha,12alpha-Trihydroxy-5beta-cholanic acid [extracellular] | several | - | Slc51a | -
PROSTGD2t: Prostaglandin transport via bicarbonate countertransport | Bicarbonate [cytoplasm] + Prostaglandin D2 [extracellular] => Bicarbonate [extracellular] + Prostaglandin D2 [cytoplasm] | several | - | Slco2a1 | -
LCA3St_REV_EXP_1: Lithocholic acid 3-sulfate transport via bicarbonate countertransport (reversible) | Bicarbonate [extracellular] + Lithocholic acid 3-sulfate [cytoplasm] => Bicarbonate [cytoplasm] + Lithocholic acid 3-sulfate [extracellular] | several | - | Slco1b2 | -
PROSTGE1t: Prostaglandin transport via bicarbonate countertransport | Bicarbonate [cytoplasm] + Prostaglandin E1 [extracellular] => Bicarbonate [extracellular] + Prostaglandin E1 [cytoplasm] | several | - | Slco2a1 | -
LCA3St_REV_EXP_2: Lithocholic acid 3-sulfate transport via bicarbonate countertransport (reversible) | Bicarbonate [extracellular] + Lithocholic acid 3-sulfate [cytoplasm] => Bicarbonate [cytoplasm] + Lithocholic acid 3-sulfate [extracellular] | several | - | Slco2b1 | -
PROSTGE2t_EXP_1: Prostaglandin transport via bicarbonate countertransport | Bicarbonate [cytoplasm] + Prostaglandin E2 [extracellular] => Bicarbonate [extracellular] + Prostaglandin E2 [cytoplasm] | several | - | Slco4a1 | -
LEUKTRC4t_REV_EXP_1: Leukotriene C4 transport via bicarbonate countertransport (reversible) | Bicarbonate [extracellular] + Leukotriene C4 [cytoplasm] => Bicarbonate [cytoplasm] + Leukotriene C4 [extracellular] | several | - | Slco2b1 | -
PROSTGE2t_EXP_2: Prostaglandin transport via bicarbonate countertransport | Bicarbonate [cytoplasm] + Prostaglandin E2 [extracellular] => Bicarbonate [extracellular] + Prostaglandin E2 [cytoplasm] | several | - | Slco2a1 | -
LEUKTRC4t_REV_EXP_2: Leukotriene C4 transport via bicarbonate countertransport (reversible) | Bicarbonate [extracellular] + Leukotriene C4 [cytoplasm] => Bicarbonate [cytoplasm] + Leukotriene C4 [extracellular] | several | - | Slco1b2 | -
PROSTGE2t_EXP_3: Prostaglandin transport via bicarbonate countertransport | Bicarbonate [cytoplasm] + Prostaglandin E2 [extracellular] => Bicarbonate [extracellular] + Prostaglandin E2 [cytoplasm] | several | - | Slco3a1 | -
PEPtr: Transport of Phosphoenolpyruvate | Bicarbonate [extracellular] + Phosphoenolpyruvate [cytoplasm] => Bicarbonate [cytoplasm] + Phosphoenolpyruvate [extracellular] | several | - | - | -
PROSTGE2t_EXP_4: Prostaglandin transport via bicarbonate countertransport | Bicarbonate [cytoplasm] + Prostaglandin E2 [extracellular] => Bicarbonate [extracellular] + Prostaglandin E2 [cytoplasm] | several | - | Slco1a5 | -
PROSTGD2t_REV: Prostaglandin transport via bicarbonate countertransport (reversible) | Bicarbonate [extracellular] + Prostaglandin D2 [cytoplasm] => Bicarbonate [cytoplasm] + Prostaglandin D2 [extracellular] | several | - | Slco2a1 | -
PROSTGH2t: Prostaglandin H2 transport | Bicarbonate [cytoplasm] + Prostaglandin H2 [extracellular] => Bicarbonate [extracellular] + Prostaglandin H2 [cytoplasm] | several | - | - | -
PROSTGE1t_REV: Prostaglandin transport via bicarbonate countertransport (reversible) | Bicarbonate [extracellular] + Prostaglandin E1 [cytoplasm] => Bicarbonate [cytoplasm] + Prostaglandin E1 [extracellular] | several | - | Slco2a1 | -
PROSTGI2t: Prostaglandin I2 transport | Bicarbonate [cytoplasm] + Prostaglandin I2 [extracellular] => Bicarbonate [extracellular] + Prostaglandin I2 [cytoplasm] | several | - | - | -
PROSTGE2t_REV_EXP_1: Prostaglandin transport via bicarbonate countertransport (reversible) | Bicarbonate [extracellular] + Prostaglandin E2 [cytoplasm] => Bicarbonate [cytoplasm] + Prostaglandin E2 [extracellular] | several | - | Slco4a1 | -
SO4HCOtex_EXP_1: Sulfate transport via bicarbonate countertransport | 2 Bicarbonate [cytoplasm] + Sulfate [extracellular] => 2 Bicarbonate [extracellular] + Sulfate [cytoplasm] | several | - | Slc26a7 | -
PROSTGE2t_REV_EXP_2: Prostaglandin transport via bicarbonate countertransport (reversible) | Bicarbonate [extracellular] + Prostaglandin E2 [cytoplasm] => Bicarbonate [cytoplasm] + Prostaglandin E2 [extracellular] | several | - | Slco2a1 | -
SO4HCOtex_EXP_2: Sulfate transport via bicarbonate countertransport | 2 Bicarbonate [cytoplasm] + Sulfate [extracellular] => 2 Bicarbonate [extracellular] + Sulfate [cytoplasm] | several | - | Slc26a9 | -
PROSTGE2t_REV_EXP_3: Prostaglandin transport via bicarbonate countertransport (reversible) | Bicarbonate [extracellular] + Prostaglandin E2 [cytoplasm] => Bicarbonate [cytoplasm] + Prostaglandin E2 [extracellular] | several | - | Slco3a1 | -
SO4HCOtex_EXP_3: Sulfate transport via bicarbonate countertransport | 2 Bicarbonate [cytoplasm] + Sulfate [extracellular] => 2 Bicarbonate [extracellular] + Sulfate [cytoplasm] | several | - | Slc26a2 | -
PROSTGE2t_REV_EXP_4: Prostaglandin transport via bicarbonate countertransport (reversible) | Bicarbonate [extracellular] + Prostaglandin E2 [cytoplasm] => Bicarbonate [cytoplasm] + Prostaglandin E2 [extracellular] | several | - | Slco1a5 | -
SO4HCOtex_EXP_4: Sulfate transport via bicarbonate countertransport | 2 Bicarbonate [cytoplasm] + Sulfate [extracellular] => 2 Bicarbonate [extracellular] + Sulfate [cytoplasm] | several | - | Slc26a8 | -
PROSTGH2t_REV: Prostaglandin H2 transport (reversible) | Bicarbonate [extracellular] + Prostaglandin H2 [cytoplasm] => Bicarbonate [cytoplasm] + Prostaglandin H2 [extracellular] | several | - | - | -
SO4HCOtex_EXP_5: Sulfate transport via bicarbonate countertransport | 2 Bicarbonate [cytoplasm] + Sulfate [extracellular] => 2 Bicarbonate [extracellular] + Sulfate [cytoplasm] | several | - | Slc26a11 | -
PROSTGI2t_REV: Prostaglandin I2 transport (reversible) | Bicarbonate [extracellular] + Prostaglandin I2 [cytoplasm] => Bicarbonate [cytoplasm] + Prostaglandin I2 [extracellular] | several | - | - | -
SO4HCOtex_EXP_6: Sulfate transport via bicarbonate countertransport | 2 Bicarbonate [cytoplasm] + Sulfate [extracellular] => 2 Bicarbonate [extracellular] + Sulfate [cytoplasm] | several | - | Slc26a1 | -
TCA3St_REV_EXP_1: Taurocholic acid 3-sulfate transport via bicarbonate countertransport (reversible) | Bicarbonate [extracellular] + Taurocholic acid 3-sulfate [cytoplasm] => Bicarbonate [cytoplasm] + Taurocholic acid 3-sulfate [extracellular] | several | - | Slco1b2 | -
SO4HCOtex_EXP_7: Sulfate transport via bicarbonate countertransport | 2 Bicarbonate [cytoplasm] + Sulfate [extracellular] => 2 Bicarbonate [extracellular] + Sulfate [cytoplasm] | several | - | Slc26a3 | -
TCA3St_REV_EXP_2: Taurocholic acid 3-sulfate transport via bicarbonate countertransport (reversible) | Bicarbonate [extracellular] + Taurocholic acid 3-sulfate [cytoplasm] => Bicarbonate [cytoplasm] + Taurocholic acid 3-sulfate [extracellular] | several | - | Slco2b1 | -
TCA3St_EXP_1: Taurocholic acid 3-sulfate transport via bicarbonate countertransport | Bicarbonate [cytoplasm] + Taurocholic acid 3-sulfate [extracellular] => Bicarbonate [extracellular] + Taurocholic acid 3-sulfate [cytoplasm] | several | - | Slco1b2 | -
TCDCA3St_REV_EXP_1: Taurochenodeoxycholic acid 3-sulfate transport via bicarbonate countertransport (reversible) | Bicarbonate [extracellular] + Taurochenodeoxycholic acid 3-sulfate [cytoplasm] => Bicarbonate [cytoplasm] + Taurochenodeoxycholic acid 3-sulfate [extracellular] | several | - | Slco1b2 | -
TCA3St_EXP_2: Taurocholic acid 3-sulfate transport via bicarbonate countertransport | Bicarbonate [cytoplasm] + Taurocholic acid 3-sulfate [extracellular] => Bicarbonate [extracellular] + Taurocholic acid 3-sulfate [cytoplasm] | several | - | Slco2b1 | -
TCDCA3St_REV_EXP_2: Taurochenodeoxycholic acid 3-sulfate transport via bicarbonate countertransport (reversible) | Bicarbonate [extracellular] + Taurochenodeoxycholic acid 3-sulfate [cytoplasm] => Bicarbonate [cytoplasm] + Taurochenodeoxycholic acid 3-sulfate [extracellular] | several | - | Slco2b1 | -
TCDCA3St_EXP_1: Taurochenodeoxycholic acid 3-sulfate transport via bicarbonate countertransport | Bicarbonate [cytoplasm] + Taurochenodeoxycholic acid 3-sulfate [extracellular] => Bicarbonate [extracellular] + Taurochenodeoxycholic acid 3-sulfate [cytoplasm] | several | - | Slco1b2 | -
TCHOLAt_REV_EXP_1: Taurocholate transport via bicarbonate countertransport (reversible) | Bicarbonate [extracellular] + Taurocholic acid [cytoplasm] => Bicarbonate [cytoplasm] + Taurocholic acid [extracellular] | several | - | Slco4a1 | -
TCDCA3St_EXP_2: Taurochenodeoxycholic acid 3-sulfate transport via bicarbonate countertransport | Bicarbonate [cytoplasm] + Taurochenodeoxycholic acid 3-sulfate [extracellular] => Bicarbonate [extracellular] + Taurochenodeoxycholic acid 3-sulfate [cytoplasm] | several | - | Slco2b1 | -
TCHOLAt_REV_EXP_2: Taurocholate transport via bicarbonate countertransport (reversible) | Bicarbonate [extracellular] + Taurocholic acid [cytoplasm] => Bicarbonate [cytoplasm] + Taurocholic acid [extracellular] | several | - | Slco1a5 | -
TCHOLAt_EXP_1: Taurocholate transport via bicarbonate countertransport | Bicarbonate [cytoplasm] + Taurocholic acid [extracellular] => Bicarbonate [extracellular] + Taurocholic acid [cytoplasm] | several | - | Slco4a1 | -
TCHOLAt_REV_EXP_3: Taurocholate transport via bicarbonate countertransport (reversible) | Bicarbonate [extracellular] + Taurocholic acid [cytoplasm] => Bicarbonate [cytoplasm] + Taurocholic acid [extracellular] | several | - | Slco1b2 | -
TCHOLAt_EXP_2: Taurocholate transport via bicarbonate countertransport | Bicarbonate [cytoplasm] + Taurocholic acid [extracellular] => Bicarbonate [extracellular] + Taurocholic acid [cytoplasm] | several | - | Slco1a5 | -
TCHOLAt_REV_EXP_4: Taurocholate transport via bicarbonate countertransport (reversible) | Bicarbonate [extracellular] + Taurocholic acid [cytoplasm] => Bicarbonate [cytoplasm] + Taurocholic acid [extracellular] | several | - | Slco2b1 | -
TCHOLAt_EXP_3: Taurocholate transport via bicarbonate countertransport | Bicarbonate [cytoplasm] + Taurocholic acid [extracellular] => Bicarbonate [extracellular] + Taurocholic acid [cytoplasm] | several | - | Slco1b2 | -
TDCA3St_REV_EXP_1: Taurodeoxycholic acid 3-sulfate transport via bicarbonate countertransport (reversible) | Bicarbonate [extracellular] + Taurodeoxycholic acid 3-sulfate [cytoplasm] => Bicarbonate [cytoplasm] + Taurodeoxycholic acid 3-sulfate [extracellular] | several | - | Slco1b2 | -
TCHOLAt_EXP_4: Taurocholate transport via bicarbonate countertransport | Bicarbonate [cytoplasm] + Taurocholic acid [extracellular] => Bicarbonate [extracellular] + Taurocholic acid [cytoplasm] | several | - | Slco2b1 | -
TDCA3St_REV_EXP_2: Taurodeoxycholic acid 3-sulfate transport via bicarbonate countertransport (reversible) | Bicarbonate [extracellular] + Taurodeoxycholic acid 3-sulfate [cytoplasm] => Bicarbonate [cytoplasm] + Taurodeoxycholic acid 3-sulfate [extracellular] | several | - | Slco2b1 | -
TDCA3St_EXP_1: Taurodeoxycholic acid 3-sulfate transport via bicarbonate countertransport | Bicarbonate [cytoplasm] + Taurodeoxycholic acid 3-sulfate [extracellular] => Bicarbonate [extracellular] + Taurodeoxycholic acid 3-sulfate [cytoplasm] | several | - | Slco1b2 | -
THYOCHOLt_REV_EXP_1: Taurohyocholic acid transport via bicarbonate countertransport (reversible) | Bicarbonate [extracellular] + Taurohyocholic acid; N-(3alpha,6alpha,7alpha-Trihydroxy-5beta-cholan-24-oyl)taurine [cytoplasm] => Bicarbonate [cytoplasm] + Taurohyocholic acid; N-(3alpha,6alpha,7alpha-Trihydroxy-5beta-cholan-24-oyl)taurine [extracellular] | several | - | Slco1b2 | -
TDCA3St_EXP_2: Taurodeoxycholic acid 3-sulfate transport via bicarbonate countertransport | Bicarbonate [cytoplasm] + Taurodeoxycholic acid 3-sulfate [extracellular] => Bicarbonate [extracellular] + Taurodeoxycholic acid 3-sulfate [cytoplasm] | several | - | Slco2b1 | -
THYOCHOLt_REV_EXP_2: Taurohyocholic acid transport via bicarbonate countertransport (reversible) | Bicarbonate [extracellular] + Taurohyocholic acid; N-(3alpha,6alpha,7alpha-Trihydroxy-5beta-cholan-24-oyl)taurine [cytoplasm] => Bicarbonate [cytoplasm] + Taurohyocholic acid; N-(3alpha,6alpha,7alpha-Trihydroxy-5beta-cholan-24-oyl)taurine [extracellular] | several | - | Slco2b1 | -
THYOCHOLt_EXP_1: Taurohyocholic acid transport via bicarbonate countertransport | Bicarbonate [cytoplasm] + Taurohyocholic acid; N-(3alpha,6alpha,7alpha-Trihydroxy-5beta-cholan-24-oyl)taurine [extracellular] => Bicarbonate [extracellular] + Taurohyocholic acid; N-(3alpha,6alpha,7alpha-Trihydroxy-5beta-cholan-24-oyl)taurine [cytoplasm] | several | - | Slco1b2 | -
THYOCHOLt_REV_EXP_3: Taurohyocholic acid transport via bicarbonate countertransport (reversible) | Bicarbonate [extracellular] + Taurohyocholic acid; N-(3alpha,6alpha,7alpha-Trihydroxy-5beta-cholan-24-oyl)taurine [cytoplasm] => Bicarbonate [cytoplasm] + Taurohyocholic acid; N-(3alpha,6alpha,7alpha-Trihydroxy-5beta-cholan-24-oyl)taurine [extracellular] | several | - | Slc51b | -
THYOCHOLt_EXP_2: Taurohyocholic acid transport via bicarbonate countertransport | Bicarbonate [cytoplasm] + Taurohyocholic acid; N-(3alpha,6alpha,7alpha-Trihydroxy-5beta-cholan-24-oyl)taurine [extracellular] => Bicarbonate [extracellular] + Taurohyocholic acid; N-(3alpha,6alpha,7alpha-Trihydroxy-5beta-cholan-24-oyl)taurine [cytoplasm] | several | - | Slco2b1 | -
THYOCHOLt_REV_EXP_4: Taurohyocholic acid transport via bicarbonate countertransport (reversible) | Bicarbonate [extracellular] + Taurohyocholic acid; N-(3alpha,6alpha,7alpha-Trihydroxy-5beta-cholan-24-oyl)taurine [cytoplasm] => Bicarbonate [cytoplasm] + Taurohyocholic acid; N-(3alpha,6alpha,7alpha-Trihydroxy-5beta-cholan-24-oyl)taurine [extracellular] | several | - | Slc51a | -
THYOCHOLt_EXP_3: Taurohyocholic acid transport via bicarbonate countertransport | Bicarbonate [cytoplasm] + Taurohyocholic acid; N-(3alpha,6alpha,7alpha-Trihydroxy-5beta-cholan-24-oyl)taurine [extracellular] => Bicarbonate [extracellular] + Taurohyocholic acid; N-(3alpha,6alpha,7alpha-Trihydroxy-5beta-cholan-24-oyl)taurine [cytoplasm] | several | - | Slc51b | -
THYOXt_REV_EXP_1: T4 transport via bicarbonate countertransport (reversible) | Bicarbonate [extracellular] + L-Thyroxine [cytoplasm] => Bicarbonate [cytoplasm] + L-Thyroxine [extracellular] | several | - | Slco1c1 | -
THYOCHOLt_EXP_4: Taurohyocholic acid transport via bicarbonate countertransport | Bicarbonate [cytoplasm] + Taurohyocholic acid; N-(3alpha,6alpha,7alpha-Trihydroxy-5beta-cholan-24-oyl)taurine [extracellular] => Bicarbonate [extracellular] + Taurohyocholic acid; N-(3alpha,6alpha,7alpha-Trihydroxy-5beta-cholan-24-oyl)taurine [cytoplasm] | several | - | Slc51a | -
THYOXt_REV_EXP_2: T4 transport via bicarbonate countertransport (reversible) | Bicarbonate [extracellular] + L-Thyroxine [cytoplasm] => Bicarbonate [cytoplasm] + L-Thyroxine [extracellular] | several | - | Slco1a5 | -
THYOXt_EXP_1: T4 transport via bicarbonate countertransport | Bicarbonate [cytoplasm] + L-Thyroxine [extracellular] => Bicarbonate [extracellular] + L-Thyroxine [cytoplasm] | several | - | Slco1c1 | -
THYOXt_REV_EXP_3: T4 transport via bicarbonate countertransport (reversible) | Bicarbonate [extracellular] + L-Thyroxine [cytoplasm] => Bicarbonate [cytoplasm] + L-Thyroxine [extracellular] | several | - | Slco4a1 | -
THYOXt_EXP_2: T4 transport via bicarbonate countertransport | Bicarbonate [cytoplasm] + L-Thyroxine [extracellular] => Bicarbonate [extracellular] + L-Thyroxine [cytoplasm] | several | - | Slco1a5 | -
THYOXt_REV_EXP_4: T4 transport via bicarbonate countertransport (reversible) | Bicarbonate [extracellular] + L-Thyroxine [cytoplasm] => Bicarbonate [cytoplasm] + L-Thyroxine [extracellular] | several | - | Slco2b1 | -
THYOXt_EXP_3: T4 transport via bicarbonate countertransport | Bicarbonate [cytoplasm] + L-Thyroxine [extracellular] => Bicarbonate [extracellular] + L-Thyroxine [cytoplasm] | several | - | Slco4a1 | -
TRIODTHYt_REV_EXP_1: T3 transport via bicarbonate countertransport (reversible) | Bicarbonate [extracellular] + 3,3,5-Triiodo-L-Thyronine [cytoplasm] => Bicarbonate [cytoplasm] + 3,3,5-Triiodo-L-Thyronine [extracellular] | several | - | Slco1b2 | -
THYOXt_EXP_4: T4 transport via bicarbonate countertransport | Bicarbonate [cytoplasm] + L-Thyroxine [extracellular] => Bicarbonate [extracellular] + L-Thyroxine [cytoplasm] | several | - | Slco2b1 | -
TRIODTHYt_REV_EXP_2: T3 transport via bicarbonate countertransport (reversible) | Bicarbonate [extracellular] + 3,3,5-Triiodo-L-Thyronine [cytoplasm] => Bicarbonate [cytoplasm] + 3,3,5-Triiodo-L-Thyronine [extracellular] | several | - | Slco4a1 | -
TRIODTHYt_EXP_1: T3 transport via bicarbonate countertransport | Bicarbonate [cytoplasm] + 3,3,5-Triiodo-L-Thyronine [extracellular] => Bicarbonate [extracellular] + 3,3,5-Triiodo-L-Thyronine [cytoplasm] | several | - | Slco1b2 | -
TRIODTHYt_REV_EXP_3: T3 transport via bicarbonate countertransport (reversible) | Bicarbonate [extracellular] + 3,3,5-Triiodo-L-Thyronine [cytoplasm] => Bicarbonate [cytoplasm] + 3,3,5-Triiodo-L-Thyronine [extracellular] | several | - | Slco2b1 | -
TRIODTHYt_EXP_2: T3 transport via bicarbonate countertransport | Bicarbonate [cytoplasm] + 3,3,5-Triiodo-L-Thyronine [extracellular] => Bicarbonate [extracellular] + 3,3,5-Triiodo-L-Thyronine [cytoplasm] | several | - | Slco4a1 | -
TRIODTHYt_REV_EXP_4: T3 transport via bicarbonate countertransport (reversible) | Bicarbonate [extracellular] + 3,3,5-Triiodo-L-Thyronine [cytoplasm] => Bicarbonate [cytoplasm] + 3,3,5-Triiodo-L-Thyronine [extracellular] | several | - | Slco1a5 | -
TRIODTHYt_EXP_3: T3 transport via bicarbonate countertransport | Bicarbonate [cytoplasm] + 3,3,5-Triiodo-L-Thyronine [extracellular] => Bicarbonate [extracellular] + 3,3,5-Triiodo-L-Thyronine [cytoplasm] | several | - | Slco2b1 | -
TRIODTHYt_REV_EXP_5: T3 transport via bicarbonate countertransport (reversible) | Bicarbonate [extracellular] + 3,3,5-Triiodo-L-Thyronine [cytoplasm] => Bicarbonate [cytoplasm] + 3,3,5-Triiodo-L-Thyronine [extracellular] | several | - | Slco1c1 | -
TRIODTHYt_EXP_4: T3 transport via bicarbonate countertransport | Bicarbonate [cytoplasm] + 3,3,5-Triiodo-L-Thyronine [extracellular] => Bicarbonate [extracellular] + 3,3,5-Triiodo-L-Thyronine [cytoplasm] | several | - | Slco1a5 | -
TUDCA3St_REV_EXP_1: Tauroursodeoxycholic acid 3-sulfate transport via bicarbonate countertransport (reversible) | Bicarbonate [extracellular] + Tauroursodeoxycholic acid 3-sulfate [cytoplasm] => Bicarbonate [cytoplasm] + Tauroursodeoxycholic acid 3-sulfate [extracellular] | several | - | Slco1b2 | -
TRIODTHYt_EXP_5: T3 transport via bicarbonate countertransport | Bicarbonate [cytoplasm] + 3,3,5-Triiodo-L-Thyronine [extracellular] => Bicarbonate [extracellular] + 3,3,5-Triiodo-L-Thyronine [cytoplasm] | several | - | Slco1c1 | -
TUDCA3St_REV_EXP_2: Tauroursodeoxycholic acid 3-sulfate transport via bicarbonate countertransport (reversible) | Bicarbonate [extracellular] + Tauroursodeoxycholic acid 3-sulfate [cytoplasm] => Bicarbonate [cytoplasm] + Tauroursodeoxycholic acid 3-sulfate [extracellular] | several | - | Slco2b1 | -
TUDCA3St_EXP_1: Tauroursodeoxycholic acid 3-sulfate transport via bicarbonate countertransport | Bicarbonate [cytoplasm] + Tauroursodeoxycholic acid 3-sulfate [extracellular] => Bicarbonate [extracellular] + Tauroursodeoxycholic acid 3-sulfate [cytoplasm] | several | - | Slco1b2 | -
UCHOLt_REV_EXP_1: Ursocholic acid transport via bicarbonate countertransport (reversible) | Bicarbonate [extracellular] + Ursocholic acid; 3alpha,7beta,12alpha-Trihydroxy-5beta-cholan-24-oic acid; 3alpha,7beta,12alpha-Trihydroxy-5beta-cholanic acid; 7beta-Hydroxyisocholic acid; 7-Epicholic acid [cytoplasm] => Bicarbonate [cytoplasm] + Ursocholic acid; 3alpha,7beta,12alpha-Trihydroxy-5beta-cholan-24-oic acid; 3alpha,7beta,12alpha-Trihydroxy-5beta-cholanic acid; 7beta-Hydroxyisocholic acid; 7-Epicholic acid [extracellular] | several | - | Slco1b2 | -
TUDCA3St_EXP_2: Tauroursodeoxycholic acid 3-sulfate transport via bicarbonate countertransport | Bicarbonate [cytoplasm] + Tauroursodeoxycholic acid 3-sulfate [extracellular] => Bicarbonate [extracellular] + Tauroursodeoxycholic acid 3-sulfate [cytoplasm] | several | - | Slco2b1 | -
UCHOLt_REV_EXP_2: Ursocholic acid transport via bicarbonate countertransport (reversible) | Bicarbonate [extracellular] + Ursocholic acid; 3alpha,7beta,12alpha-Trihydroxy-5beta-cholan-24-oic acid; 3alpha,7beta,12alpha-Trihydroxy-5beta-cholanic acid; 7beta-Hydroxyisocholic acid; 7-Epicholic acid [cytoplasm] => Bicarbonate [cytoplasm] + Ursocholic acid; 3alpha,7beta,12alpha-Trihydroxy-5beta-cholan-24-oic acid; 3alpha,7beta,12alpha-Trihydroxy-5beta-cholanic acid; 7beta-Hydroxyisocholic acid; 7-Epicholic acid [extracellular] | several | - | Slco2b1 | -
UCHOLt_EXP_1: Ursocholic acid transport via bicarbonate countertransport | Bicarbonate [cytoplasm] + Ursocholic acid; 3alpha,7beta,12alpha-Trihydroxy-5beta-cholan-24-oic acid; 3alpha,7beta,12alpha-Trihydroxy-5beta-cholanic acid; 7beta-Hydroxyisocholic acid; 7-Epicholic acid [extracellular] => Bicarbonate [extracellular] + Ursocholic acid; 3alpha,7beta,12alpha-Trihydroxy-5beta-cholan-24-oic acid; 3alpha,7beta,12alpha-Trihydroxy-5beta-cholanic acid; 7beta-Hydroxyisocholic acid; 7-Epicholic acid [cytoplasm] | several | - | Slco1b2 | -
UCHOLt_REV_EXP_3: Ursocholic acid transport via bicarbonate countertransport (reversible) | Bicarbonate [extracellular] + Ursocholic acid; 3alpha,7beta,12alpha-Trihydroxy-5beta-cholan-24-oic acid; 3alpha,7beta,12alpha-Trihydroxy-5beta-cholanic acid; 7beta-Hydroxyisocholic acid; 7-Epicholic acid [cytoplasm] => Bicarbonate [cytoplasm] + Ursocholic acid; 3alpha,7beta,12alpha-Trihydroxy-5beta-cholan-24-oic acid; 3alpha,7beta,12alpha-Trihydroxy-5beta-cholanic acid; 7beta-Hydroxyisocholic acid; 7-Epicholic acid [extracellular] | several | - | Slc51b | -
UCHOLt_EXP_2: Ursocholic acid transport via bicarbonate countertransport | Bicarbonate [cytoplasm] + Ursocholic acid; 3alpha,7beta,12alpha-Trihydroxy-5beta-cholan-24-oic acid; 3alpha,7beta,12alpha-Trihydroxy-5beta-cholanic acid; 7beta-Hydroxyisocholic acid; 7-Epicholic acid [extracellular] => Bicarbonate [extracellular] + Ursocholic acid; 3alpha,7beta,12alpha-Trihydroxy-5beta-cholan-24-oic acid; 3alpha,7beta,12alpha-Trihydroxy-5beta-cholanic acid; 7beta-Hydroxyisocholic acid; 7-Epicholic acid [cytoplasm] | several | - | Slco2b1 | -
UCHOLt_REV_EXP_4: Ursocholic acid transport via bicarbonate countertransport (reversible) | Bicarbonate [extracellular] + Ursocholic acid; 3alpha,7beta,12alpha-Trihydroxy-5beta-cholan-24-oic acid; 3alpha,7beta,12alpha-Trihydroxy-5beta-cholanic acid; 7beta-Hydroxyisocholic acid; 7-Epicholic acid [cytoplasm] => Bicarbonate [cytoplasm] + Ursocholic acid; 3alpha,7beta,12alpha-Trihydroxy-5beta-cholan-24-oic acid; 3alpha,7beta,12alpha-Trihydroxy-5beta-cholanic acid; 7beta-Hydroxyisocholic acid; 7-Epicholic acid [extracellular] | several | - | Slc51a | -
UCHOLt_EXP_3: Ursocholic acid transport via bicarbonate countertransport | Bicarbonate [cytoplasm] + Ursocholic acid; 3alpha,7beta,12alpha-Trihydroxy-5beta-cholan-24-oic acid; 3alpha,7beta,12alpha-Trihydroxy-5beta-cholanic acid; 7beta-Hydroxyisocholic acid; 7-Epicholic acid [extracellular] => Bicarbonate [extracellular] + Ursocholic acid; 3alpha,7beta,12alpha-Trihydroxy-5beta-cholan-24-oic acid; 3alpha,7beta,12alpha-Trihydroxy-5beta-cholanic acid; 7beta-Hydroxyisocholic acid; 7-Epicholic acid [cytoplasm] | several | - | Slc51b | -
UDCA3St_REV_EXP_1: Ursodeoxycholic acid 3-sulfate transport via bicarbonate countertransport (reversible) | Bicarbonate [extracellular] + Ursodeoxycholic acid 3-sulfate [cytoplasm] => Bicarbonate [cytoplasm] + Ursodeoxycholic acid 3-sulfate [extracellular] | several | - | Slco1b2 | -
UCHOLt_EXP_4: Ursocholic acid transport via bicarbonate countertransport | Bicarbonate [cytoplasm] + Ursocholic acid; 3alpha,7beta,12alpha-Trihydroxy-5beta-cholan-24-oic acid; 3alpha,7beta,12alpha-Trihydroxy-5beta-cholanic acid; 7beta-Hydroxyisocholic acid; 7-Epicholic acid [extracellular] => Bicarbonate [extracellular] + Ursocholic acid; 3alpha,7beta,12alpha-Trihydroxy-5beta-cholan-24-oic acid; 3alpha,7beta,12alpha-Trihydroxy-5beta-cholanic acid; 7beta-Hydroxyisocholic acid; 7-Epicholic acid [cytoplasm] | several | - | Slc51a | -
UDCA3St_REV_EXP_2: Ursodeoxycholic acid 3-sulfate transport via bicarbonate countertransport (reversible) | Bicarbonate [extracellular] + Ursodeoxycholic acid 3-sulfate [cytoplasm] => Bicarbonate [cytoplasm] + Ursodeoxycholic acid 3-sulfate [extracellular] | several | - | Slco2b1 | -
UDCA3St_EXP_1: Ursodeoxycholic acid 3-sulfate transport via bicarbonate countertransport | Bicarbonate [cytoplasm] + Ursodeoxycholic acid 3-sulfate [extracellular] => Bicarbonate [extracellular] + Ursodeoxycholic acid 3-sulfate [cytoplasm] | several | - | Slco1b2 | -
r2196_REV: Resistance-Nodulation-Cell Division (RND) TCDB:2.A.60.1.14 (reversible) | 3,3',5'-Triiodothyronine [cytoplasm] + Reduced Glutathione [extracellular] + Bicarbonate [extracellular] => 3,3',5'-Triiodothyronine [extracellular] + Reduced Glutathione [cytoplasm] + Bicarbonate [cytoplasm] | several | - | Slco1a5 | -
r2196: Resistance-Nodulation-Cell Division (RND) TCDB:2.A.60.1.14 | 3,3',5'-Triiodothyronine [extracellular] + Reduced Glutathione [cytoplasm] + Bicarbonate [cytoplasm] => 3,3',5'-Triiodothyronine [cytoplasm] + Reduced Glutathione [extracellular] + Bicarbonate [extracellular] | several | - | Slco1a5 | -
r2352_REV_EXP_1: Organic anion transporter 5 Utilized transport (reversible) | 3,3',5'-Triiodothyronine [cytoplasm] => 3,3',5'-Triiodothyronine [extracellular] | several | - | Slc22a27 | -
r2212: Resistance-Nodulation-Cell Division (RND) TCDB:2.A.60.1.14 | 3,3',5'-Triiodothyronine [extracellular] + Glutathionyl-Leuc4 [cytoplasm] + Bicarbonate [cytoplasm] => 3,3',5'-Triiodothyronine [cytoplasm] + Glutathionyl-Leuc4 [extracellular] + Bicarbonate [extracellular] | several | - | Slco1a5 | -
r2352_REV_EXP_2: Organic anion transporter 5 Utilized transport (reversible) | 3,3',5'-Triiodothyronine [cytoplasm] => 3,3',5'-Triiodothyronine [extracellular] | several | - | Slc22a19 | -
r2213: Resistance-Nodulation-Cell Division (RND) TCDB:2.A.60.1.14 | 3,3',5'-Triiodothyronine [extracellular] + 1-(S-Glutathionyl)-2,4-Dinitrobenzene [cytoplasm] + Bicarbonate [cytoplasm] => 3,3',5'-Triiodothyronine [cytoplasm] + 1-(S-Glutathionyl)-2,4-Dinitrobenzene [extracellular] + Bicarbonate [extracellular] | several | - | Slco1a5 | -
r2352_REV_EXP_3: Organic anion transporter 5 Utilized transport (reversible) | 3,3',5'-Triiodothyronine [cytoplasm] => 3,3',5'-Triiodothyronine [extracellular] | several | - | Slc22a26 | -
r2214: Resistance-Nodulation-Cell Division (RND) TCDB:2.A.60.1.14 | 3,3',5'-Triiodothyronine [extracellular] + S-Glutathionyl-Ethacrynic-Acid [cytoplasm] + Bicarbonate [cytoplasm] => 3,3',5'-Triiodothyronine [cytoplasm] + S-Glutathionyl-Ethacrynic-Acid [extracellular] + Bicarbonate [extracellular] | several | - | Slco1a5 | -
r2352_REV_EXP_4: Organic anion transporter 5 Utilized transport (reversible) | 3,3',5'-Triiodothyronine [cytoplasm] => 3,3',5'-Triiodothyronine [extracellular] | several | - | Slc22a29 | -
r2352_EXP_1: Organic anion transporter 5 Utilized transport | 3,3',5'-Triiodothyronine [extracellular] => 3,3',5'-Triiodothyronine [cytoplasm] | several | - | Slc22a27 | -
r2352_REV_EXP_5: Organic anion transporter 5 Utilized transport (reversible) | 3,3',5'-Triiodothyronine [cytoplasm] => 3,3',5'-Triiodothyronine [extracellular] | several | - | Slc22a30 | -
r2352_EXP_2: Organic anion transporter 5 Utilized transport | 3,3',5'-Triiodothyronine [extracellular] => 3,3',5'-Triiodothyronine [cytoplasm] | several | - | Slc22a19 | -
r2352_REV_EXP_6: Organic anion transporter 5 Utilized transport (reversible) | 3,3',5'-Triiodothyronine [cytoplasm] => 3,3',5'-Triiodothyronine [extracellular] | several | - | Slc22a28 | -
r2352_EXP_3: Organic anion transporter 5 Utilized transport | 3,3',5'-Triiodothyronine [extracellular] => 3,3',5'-Triiodothyronine [cytoplasm] | several | - | Slc22a26 | -
r2352_EXP_4: Organic anion transporter 5 Utilized transport | 3,3',5'-Triiodothyronine [extracellular] => 3,3',5'-Triiodothyronine [cytoplasm] | several | - | Slc22a29 | -
r2352_EXP_5: Organic anion transporter 5 Utilized transport | 3,3',5'-Triiodothyronine [extracellular] => 3,3',5'-Triiodothyronine [cytoplasm] | several | - | Slc22a30 | -
r2352_EXP_6: Organic anion transporter 5 Utilized transport | 3,3',5'-Triiodothyronine [extracellular] => 3,3',5'-Triiodothyronine [cytoplasm] | several | - | Slc22a28 | -
r2197_REV: Resistance-Nodulation-Cell Division (RND) TCDB:2.A.60.1.14 (reversible) | Reduced Glutathione [extracellular] + Bicarbonate [extracellular] + Prostaglandin E2 [cytoplasm] => Reduced Glutathione [cytoplasm] + Bicarbonate [cytoplasm] + Prostaglandin E2 [extracellular] | several | - | Slco1a5 | -
r2147: Resistance-Nodulation-Cell Division (RND) TCDB:2.A.60.1.14 | Tauroursodeoxycholate [extracellular] + Reduced Glutathione [cytoplasm] + Bicarbonate [cytoplasm] => Tauroursodeoxycholate [cytoplasm] + Reduced Glutathione [extracellular] + Bicarbonate [extracellular] | several | - | Slco1a5 | -
r2198_REV: Resistance-Nodulation-Cell Division (RND) TCDB:2.A.60.1.5 (reversible) | Reduced Glutathione [extracellular] + Bicarbonate [extracellular] + Leukotriene C4 [cytoplasm] => Reduced Glutathione [cytoplasm] + Bicarbonate [cytoplasm] + Leukotriene C4 [extracellular] | several | - | Slco2b1 | -
r2148: Resistance-Nodulation-Cell Division (RND) TCDB:2.A.60.1.14 | Glycoursodeoxycholate [extracellular] + Reduced Glutathione [cytoplasm] + Bicarbonate [cytoplasm] => Glycoursodeoxycholate [cytoplasm] + Reduced Glutathione [extracellular] + Bicarbonate [extracellular] | several | - | Slco1a5 | -
r2199_REV: Resistance-Nodulation-Cell Division (RND) TCDB:2.A.60.1.5 (reversible) | Bis(Beta-Glucosyluronate)Bilirubin [cytoplasm] + Reduced Glutathione [extracellular] + Bicarbonate [extracellular] => Bis(Beta-Glucosyluronate)Bilirubin [extracellular] + Reduced Glutathione [cytoplasm] + Bicarbonate [cytoplasm] | several | - | Slco2b1 | -
r2231: Resistance-Nodulation-Cell Division (RND) TCDB:2.A.60.1.5 | 1-(S-Glutathionyl)-2,4-Dinitrobenzene [cytoplasm] + Bis(Beta-Glucosyluronate)Bilirubin [extracellular] + Bicarbonate [cytoplasm] => 1-(S-Glutathionyl)-2,4-Dinitrobenzene [extracellular] + Bis(Beta-Glucosyluronate)Bilirubin [cytoplasm] + Bicarbonate [extracellular] | several | - | Slco2b1 | -
BILDGLCURte_EXP_2: Bilirubin beta-diglucuronide transport MDR | ATP [cytoplasm] + Bis(Beta-Glucosyluronate)Bilirubin [cytoplasm] + H2O [cytoplasm] => ADP [cytoplasm] + Bis(Beta-Glucosyluronate)Bilirubin [extracellular] + H+ [cytoplasm] + Orthophosphate [cytoplasm] | several | - | Abcc2 | -
r2232: Resistance-Nodulation-Cell Division (RND) TCDB:2.A.60.1.5 | S-Glutathionyl-Ethacrynic-Acid [cytoplasm] + Bis(Beta-Glucosyluronate)Bilirubin [extracellular] + Bicarbonate [cytoplasm] => S-Glutathionyl-Ethacrynic-Acid [extracellular] + Bis(Beta-Glucosyluronate)Bilirubin [cytoplasm] + Bicarbonate [extracellular] | several | - | Slco2b1 | -
BILDGLCURte_EXP_3: Bilirubin beta-diglucuronide transport MDR | ATP [cytoplasm] + Bis(Beta-Glucosyluronate)Bilirubin [cytoplasm] + H2O [cytoplasm] => ADP [cytoplasm] + Bis(Beta-Glucosyluronate)Bilirubin [extracellular] + H+ [cytoplasm] + Orthophosphate [cytoplasm] | several | - | Abcc3 | -
r2344_EXP_1: Organic anion transporter 5 Utilized transport | Bis(Beta-Glucosyluronate)Bilirubin [extracellular] => Bis(Beta-Glucosyluronate)Bilirubin [cytoplasm] | several | - | Slc22a27 | -
r2344_REV_EXP_1: Organic anion transporter 5 Utilized transport (reversible) | Bis(Beta-Glucosyluronate)Bilirubin [cytoplasm] => Bis(Beta-Glucosyluronate)Bilirubin [extracellular] | several | - | Slc22a27 | -
r2344_EXP_2: Organic anion transporter 5 Utilized transport | Bis(Beta-Glucosyluronate)Bilirubin [extracellular] => Bis(Beta-Glucosyluronate)Bilirubin [cytoplasm] | several | - | Slc22a19 | -
r2344_REV_EXP_2: Organic anion transporter 5 Utilized transport (reversible) | Bis(Beta-Glucosyluronate)Bilirubin [cytoplasm] => Bis(Beta-Glucosyluronate)Bilirubin [extracellular] | several | - | Slc22a19 | -
r2344_EXP_3: Organic anion transporter 5 Utilized transport | Bis(Beta-Glucosyluronate)Bilirubin [extracellular] => Bis(Beta-Glucosyluronate)Bilirubin [cytoplasm] | several | - | Slc22a26 | -
r2344_REV_EXP_3: Organic anion transporter 5 Utilized transport (reversible) | Bis(Beta-Glucosyluronate)Bilirubin [cytoplasm] => Bis(Beta-Glucosyluronate)Bilirubin [extracellular] | several | - | Slc22a26 | -
r2344_EXP_4: Organic anion transporter 5 Utilized transport | Bis(Beta-Glucosyluronate)Bilirubin [extracellular] => Bis(Beta-Glucosyluronate)Bilirubin [cytoplasm] | several | - | Slc22a29 | -
r2344_REV_EXP_4: Organic anion transporter 5 Utilized transport (reversible) | Bis(Beta-Glucosyluronate)Bilirubin [cytoplasm] => Bis(Beta-Glucosyluronate)Bilirubin [extracellular] | several | - | Slc22a29 | -
r2344_EXP_5: Organic anion transporter 5 Utilized transport | Bis(Beta-Glucosyluronate)Bilirubin [extracellular] => Bis(Beta-Glucosyluronate)Bilirubin [cytoplasm] | several | - | Slc22a30 | -
r2344_REV_EXP_5: Organic anion transporter 5 Utilized transport (reversible) | Bis(Beta-Glucosyluronate)Bilirubin [cytoplasm] => Bis(Beta-Glucosyluronate)Bilirubin [extracellular] | several | - | Slc22a30 | -
r2344_EXP_6: Organic anion transporter 5 Utilized transport | Bis(Beta-Glucosyluronate)Bilirubin [extracellular] => Bis(Beta-Glucosyluronate)Bilirubin [cytoplasm] | several | - | Slc22a28 | -
r2344_REV_EXP_6: Organic anion transporter 5 Utilized transport (reversible) | Bis(Beta-Glucosyluronate)Bilirubin [cytoplasm] => Bis(Beta-Glucosyluronate)Bilirubin [extracellular] | several | - | Slc22a28 | -
r2200_REV: Resistance-Nodulation-Cell Division (RND) TCDB:2.A.60.1.5 (reversible) | 9S,11,15S-Trihydroxy-Thromboxa-5Z,13E-Dien-1-Oic Acid [cytoplasm] + Reduced Glutathione [extracellular] + Bicarbonate [extracellular] => 9S,11,15S-Trihydroxy-Thromboxa-5Z,13E-Dien-1-Oic Acid [extracellular] + Reduced Glutathione [cytoplasm] + Bicarbonate [cytoplasm] | several | - | Slco2b1 | -
r2200: Resistance-Nodulation-Cell Division (RND) TCDB:2.A.60.1.5 | 9S,11,15S-Trihydroxy-Thromboxa-5Z,13E-Dien-1-Oic Acid [extracellular] + Reduced Glutathione [cytoplasm] + Bicarbonate [cytoplasm] => 9S,11,15S-Trihydroxy-Thromboxa-5Z,13E-Dien-1-Oic Acid [cytoplasm] + Reduced Glutathione [extracellular] + Bicarbonate [extracellular] | several | - | Slco2b1 | -
r2347_REV_EXP_1: Organic anion transporter 5 Utilized transport (reversible) | 9S,11,15S-Trihydroxy-Thromboxa-5Z,13E-Dien-1-Oic Acid [cytoplasm] => 9S,11,15S-Trihydroxy-Thromboxa-5Z,13E-Dien-1-Oic Acid [extracellular] | several | - | Slc22a27 | -
r2239: Resistance-Nodulation-Cell Division (RND) TCDB:2.A.60.1.5 | 9S,11,15S-Trihydroxy-Thromboxa-5Z,13E-Dien-1-Oic Acid [extracellular] + Glutathionyl-Leuc4 [cytoplasm] + Bicarbonate [cytoplasm] => 9S,11,15S-Trihydroxy-Thromboxa-5Z,13E-Dien-1-Oic Acid [cytoplasm] + Glutathionyl-Leuc4 [extracellular] + Bicarbonate [extracellular] | several | - | Slco2b1 | -
r2347_REV_EXP_2: Organic anion transporter 5 Utilized transport (reversible) | 9S,11,15S-Trihydroxy-Thromboxa-5Z,13E-Dien-1-Oic Acid [cytoplasm] => 9S,11,15S-Trihydroxy-Thromboxa-5Z,13E-Dien-1-Oic Acid [extracellular] | several | - | Slc22a19 | -
r2240: Resistance-Nodulation-Cell Division (RND) TCDB:2.A.60.1.5 | 9S,11,15S-Trihydroxy-Thromboxa-5Z,13E-Dien-1-Oic Acid [extracellular] + 1-(S-Glutathionyl)-2,4-Dinitrobenzene [cytoplasm] + Bicarbonate [cytoplasm] => 9S,11,15S-Trihydroxy-Thromboxa-5Z,13E-Dien-1-Oic Acid [cytoplasm] + 1-(S-Glutathionyl)-2,4-Dinitrobenzene [extracellular] + Bicarbonate [extracellular] | several | - | Slco2b1 | -
r2347_REV_EXP_3: Organic anion transporter 5 Utilized transport (reversible) | 9S,11,15S-Trihydroxy-Thromboxa-5Z,13E-Dien-1-Oic Acid [cytoplasm] => 9S,11,15S-Trihydroxy-Thromboxa-5Z,13E-Dien-1-Oic Acid [extracellular] | several | - | Slc22a26 | -
r2241: Resistance-Nodulation-Cell Division (RND) TCDB:2.A.60.1.5 | 9S,11,15S-Trihydroxy-Thromboxa-5Z,13E-Dien-1-Oic Acid [extracellular] + S-Glutathionyl-Ethacrynic-Acid [cytoplasm] + Bicarbonate [cytoplasm] => 9S,11,15S-Trihydroxy-Thromboxa-5Z,13E-Dien-1-Oic Acid [cytoplasm] + S-Glutathionyl-Ethacrynic-Acid [extracellular] + Bicarbonate [extracellular] | several | - | Slco2b1 | -
r2347_REV_EXP_4: Organic anion transporter 5 Utilized transport (reversible) | 9S,11,15S-Trihydroxy-Thromboxa-5Z,13E-Dien-1-Oic Acid [cytoplasm] => 9S,11,15S-Trihydroxy-Thromboxa-5Z,13E-Dien-1-Oic Acid [extracellular] | several | - | Slc22a29 | -
r2347_EXP_1: Organic anion transporter 5 Utilized transport | 9S,11,15S-Trihydroxy-Thromboxa-5Z,13E-Dien-1-Oic Acid [extracellular] => 9S,11,15S-Trihydroxy-Thromboxa-5Z,13E-Dien-1-Oic Acid [cytoplasm] | several | - | Slc22a27 | -
r2347_REV_EXP_5: Organic anion transporter 5 Utilized transport (reversible) | 9S,11,15S-Trihydroxy-Thromboxa-5Z,13E-Dien-1-Oic Acid [cytoplasm] => 9S,11,15S-Trihydroxy-Thromboxa-5Z,13E-Dien-1-Oic Acid [extracellular] | several | - | Slc22a30 | -